EMBL GEMs Bifidobacterium angulatum DSM 20098 JCM 7096: Carbohydrates and related molecules
Organism: Bifidobacterium angulatum DSM 20098 JCM 7096
5 reactions and 4 genes.
The model file names no subsystems; reactions are grouped by the subsystem or pathway that their identifiers have in BiGG, VMH, KEGG or MetaCyc, so a group may be only a fragment of its pathway.

1. Alpha amylase (AAMYL_1), EC 3.2.1.1
   Starch => Dextrin  (extracellular space)
   Genes: WP_082121547.1

2. Arabinose reductase (ARABRr), EC 1.1.1.2, 1.1.1.21
   L-Arabinose + H+ + Nicotinamide adenine dinucleotide phosphate - reduced <=> Nicotinamide adenine dinucleotide phosphate + L Arabinitol  (cytosol)
   Genes: WP_003827716.1

3. Inositol catabolic reactions  lumped (INSCR)
   ATP + 2-Inosose => ADP + Dihydroxyacetone phosphate + 2 H+ + Malonate semialdehyde  (cytosol)

4. Alpha N arabinofuranosidase (LAAF)
   3 H2O + Alpha L Arabinan => 3 L-Arabinose  (extracellular space)
   Genes: BBAG_RS04610

5. Maltodextrin glucosidase  dextrin (MLTG6)
   2 H2O + Dextrin => 2 D-Glucose  (cytosol)
   Genes: BBAG_RS00105